AGORA2 Staphylococcus aureus subsp aureus CIGC341D: Transport, extracellular (part 2 of 2)
Organism: Staphylococcus aureus subsp aureus CIGC341D
183 reactions and 147 genes.

- ATP [cytosol] + Glycylphenylalanine [extracellular space] + H2O [cytosol] → ADP [cytosol] + Glycylphenylalanine [cytosol] + H+ [cytosol] + phosphate [cytosol]. Glycyl-L-phenylalanine transport via ABC system, encoded by (DH45_RS11945 or DH45_RS11915) or (DH45_RS11955 or DH45_RS11905) or (DH45_RS11910 or DH45_RS11940) or DH45_RS05970 or (DH45_RS11920 or DH45_RS08385 or DH45_RS11935 or DH45_RS11925). MetaNetX MNXR29610.
- ATP [cytosol] + Glycylproline [extracellular space] + H2O [cytosol] → ADP [cytosol] + Glycylproline [cytosol] + H+ [cytosol] + phosphate [cytosol]. Glycyl-L-proline transport via ABC system, encoded by (DH45_RS11915 or DH45_RS11945) or (DH45_RS11905 or DH45_RS11955) or (DH45_RS11940 or DH45_RS11910) or DH45_RS05970 or (DH45_RS11925 or DH45_RS11920 or DH45_RS08385 or DH45_RS11935). MetaNetX MNXR27780.
- ATP [cytosol] + Glycyl-L-tyrosine [extracellular space] + H2O [cytosol] → ADP [cytosol] + Glycyl-L-tyrosine [cytosol] + H+ [cytosol] + phosphate [cytosol]. Glycyl-L-tyrosine transport via ABC system, encoded by (DH45_RS11945 or DH45_RS11915) or (DH45_RS11905 or DH45_RS11955) or (DH45_RS11910 or DH45_RS11940) or DH45_RS05970 or (DH45_RS11920 or DH45_RS08385 or DH45_RS11935 or DH45_RS11925). MetaNetX MNXR29611.
- Glycine [extracellular space] + H+ [extracellular space] ⇌ Glycine [cytosol] + H+ [cytosol]. Glycine Reversible Transport via Proton Symport, encoded by 931456.3.2541_7.peg or 931456.3.312_7.peg. MetaNetX MNXR100368.
- H2O [extracellular space] ⇌ H2O [cytosol]. H2O Transport via Diffusion, no gene assigned. MetaNetX MNXR98641.
- Hydrogen sulfide [extracellular space] ⇌ Hydrogen sulfide [cytosol]. h2s transport (diffusion), no gene assigned. MetaNetX MNXR31666.
- ATP [cytosol] + H2O [cytosol] + Protoheme [extracellular space] → ADP [cytosol] + H+ [cytosol] + Protoheme [cytosol] + phosphate [cytosol]. Heme transport via ABC system (EC 3.6.3.41), encoded by DH45_RS04440 and (DH45_RS04450 or DH45_RS07820 or DH45_RS12190) and DH45_RS04445. MetaNetX MNXR76153.
- ATP [cytosol] + H2O [cytosol] + Hg2+ [cytosol] → ADP [cytosol] + H+ [cytosol] + Hg2+ [extracellular space] + phosphate [cytosol]. Mercury (Hg+2) ABC transporter, encoded by DH45_RS06395 or DH45_RS10790. MetaNetX MNXR2956.
- L-histidine [cytosol] ⇌ L-histidine [extracellular space]. Transport of L-Histidine by Y+ Transporter, encoded by 931456.3.183_16.peg.
- H+ [extracellular space] + L-isoleucine [extracellular space] ⇌ H+ [cytosol] + L-isoleucine [cytosol]. L-isoleucine reversible transport via proton symport, encoded by DH45_RS08160 or DH45_RS08740 or DH45_RS15285. MetaNetX MNXR3095.
- L-isoleucine [extracellular space] + Sodium [extracellular space] → L-isoleucine [cytosol] + Sodium [cytosol]. Transport of L-Isoleucine  via Sodium Symport, encoded by 931456.3.2186_27.peg. MetaNetX MNXR100823.
- H+ [extracellular space] + Inosine [extracellular space] ⇌ H+ [cytosol] + Inosine [cytosol]. Inosine Transport in via Proton Symport, Reversible, encoded by DH45_RS09885. MetaNetX MNXR100850.
- Lactose [extracellular space] + Phosphoenolpyruvate [cytosol] → Lactose 6-phosphate [cytosol] + Pyruvate [cytosol]. Lactose transport via PEP:Pyr PTS (EC 2.8.3.1), encoded by DH45_RS04520 or DH45_RS04525 or DH45_RS04520. MetaNetX MNXR3198.
- H+ [extracellular space] + L-leucine [extracellular space] ⇌ H+ [cytosol] + L-leucine [cytosol]. L-leucine reversible transport via proton symport, encoded by DH45_RS08740 or DH45_RS15285 or DH45_RS08160. MetaNetX MNXR3223.
- L-leucine [extracellular space] + Sodium [extracellular space] → L-leucine [cytosol] + Sodium [cytosol]. Transport of L-Leucine via Sodium Symport, encoded by 931456.3.2186_27.peg. MetaNetX MNXR101056.
- H+ [extracellular space] + L-lysine [cytosol] → H+ [cytosol] + L-lysine [extracellular space]. L-lysine transport out via proton antiport (cytoplasm to extracellular), encoded by DH45_RS0103205 or DH45_RS11460.
- H+ [extracellular space] + L-lactate [extracellular space] ⇌ H+ [cytosol] + L-lactate [cytosol]. L-Lactate Reversible Transport via Proton Symport, encoded by DH45_RS05425 or DH45_RS07795. MetaNetX MNXR101277.
- L-malate [extracellular space] + Sodium [extracellular space] ⇌ L-malate [cytosol] + Sodium [cytosol]. na1[c]/malate symporter, encoded by DH45_RS07110. MetaNetX MNXR27594.
- H+ [extracellular space] + L-malate [extracellular space] ⇌ H+ [cytosol] + L-malate [cytosol]. L-malate reversible transport via proton symport, encoded by DH45_RS07110. MetaNetX MNXR3409.
- ATP [cytosol] + H2O [cytosol] + Maltohexaose [extracellular space] → ADP [cytosol] + H+ [cytosol] + Maltohexaose [cytosol] + phosphate [cytosol]. maltohexaose transport via ABC system, encoded by DH45_RS08260 or DH45_RS08265 or DH45_RS08250 or DH45_RS08255. MetaNetX MNXR55687.
- ATP [cytosol] + H2O [cytosol] + maltotriose [extracellular space] → ADP [cytosol] + H+ [cytosol] + maltotriose [cytosol] + phosphate [cytosol]. Maltotriose transport via ABC system (EC 3.6.3), encoded by DH45_RS08255 and DH45_RS08260 and DH45_RS08250 and DH45_RS08265. MetaNetX MNXR55689.
- ATP [cytosol] + H2O [cytosol] + Maltose [extracellular space] → ADP [cytosol] + H+ [cytosol] + Maltose [cytosol] + phosphate [cytosol]. maltose transport via ABC system (EC 3.6.3.19), encoded by DH45_RS08250 or DH45_RS08250 or (DH45_RS08265 and DH45_RS08260 and DH45_RS08255). MetaNetX MNXR3403.
- Maltose [extracellular space] + Phosphoenolpyruvate [cytosol] → Maltose 6-phosphate [cytosol] + Pyruvate [cytosol]. maltose transport via PEP:Pyr PTS, encoded by DH45_RS12425 and unknown gene and DH45_RS08420 and DH45_RS08420. MetaNetX MNXR3404.
- D-Mannose 6-phosphate [extracellular space] + 2 phosphate [cytosol] → D-Mannose 6-phosphate [cytosol] + 2 phosphate [extracellular space]. Mannose-6-phosphate transport via phosphate antiport, encoded by DH45_RS08290. MetaNetX MNXR3419.
- ATP [cytosol] + H2O [cytosol] + D-Mannose [extracellular space] → ADP [cytosol] + H+ [cytosol] + D-Mannose [cytosol] + phosphate [cytosol]. mannose transport via ABC transporter, no gene assigned.
- D-Mannose [extracellular space] + Phosphoenolpyruvate [cytosol] → D-Mannose 6-phosphate [cytosol] + Pyruvate [cytosol]. D-mannose transport via PEP:Pyr PTS, encoded by DH45_RS06855 and DH45_RS06855 and unknown gene and DH45_RS06855 and DH45_RS12425. MetaNetX MNXR3429.
- ATP [cytosol] + H2O [cytosol] + L-methionyl-L-alanine [extracellular space] → ADP [cytosol] + H+ [cytosol] + L-methionyl-L-alanine [cytosol] + phosphate [cytosol]. L-methionyl-L-alanine transport via ABC system, encoded by (DH45_RS11945 or DH45_RS11915) or (DH45_RS11905 or DH45_RS11955) or (DH45_RS11940 or DH45_RS11910) or DH45_RS05970 or (DH45_RS11925 or DH45_RS08385 or DH45_RS11920 or DH45_RS11935). MetaNetX MNXR79907.
- ATP [cytosol] + H2O [cytosol] + D-Methionine [extracellular space] → ADP [cytosol] + H+ [cytosol] + D-Methionine [cytosol] + phosphate [cytosol]. D-methionine transport via ABC system, encoded by (DH45_RS11530 or DH45_RS09485) and unknown gene and (DH45_RS09480 or DH45_RS11525). MetaNetX MNXR3489.
- ATP [cytosol] + H2O [cytosol] + L-Methionine Sulfoxide [extracellular space] → ADP [cytosol] + H+ [cytosol] + L-Methionine Sulfoxide [cytosol] + phosphate [cytosol]. L-methionine S-oxide transport via ABC system, encoded by (DH45_RS11530 or DH45_RS09485) and unknown gene and (DH45_RS11525 or DH45_RS09480). MetaNetX MNXR3496.
- ATP [cytosol] + H2O [cytosol] + L-methionine-R-sulfoxide [extracellular space] → ADP [cytosol] + H+ [cytosol] + L-methionine-R-sulfoxide [cytosol] + phosphate [cytosol]. L-methionine R-oxide transport via ABC system, encoded by (DH45_RS11530 or DH45_RS09485) and (DH45_RS11525 or DH45_RS09480) and unknown gene. MetaNetX MNXR27805.
- ATP [cytosol] + H2O [cytosol] + L-methionine [extracellular space] → ADP [cytosol] + H+ [cytosol] + L-methionine [cytosol] + phosphate [cytosol]. L-methionine transport via ABC system, encoded by 931456.3.1052_23.peg or 931456.3.1054_25.peg or 931456.3.553_28.peg or 931456.3.555_26.peg. MetaNetX MNXR3503.
- H+ [extracellular space] + L-methionine [extracellular space] ⇌ H+ [cytosol] + L-methionine [cytosol]. L-methionine reversible transport via proton symport, encoded by 931456.3.194.peg.
- Menaquinone 8 [cytosol] ⇌ Menaquinone 8 [extracellular space]. Menaquinone Secretion/ Uptake (Menaquinone 8), no gene assigned.
- D-Mannitol [extracellular space] + Phosphoenolpyruvate [cytosol] → D-Mannitol 1-phosphate [cytosol] + Pyruvate [cytosol]. mannitol transport via PEP:Pyr PTS, encoded by DH45_RS19240 and unknown gene and DH45_RS12425 and DH45_RS19240 and DH45_RS19250. MetaNetX MNXR38088.
- ATP [cytosol] + H2O [cytosol] + Mn2+ [extracellular space] → ADP [cytosol] + H+ [cytosol] + Mn2+ [cytosol] + phosphate [cytosol]. manganese transport via ABC system (EC 3.6.3.35), encoded by DH45_RS10455 and unknown gene and DH45_RS10445 and DH45_RS10450. MetaNetX MNXR19986.
- H+ [extracellular space] + Mn2+ [extracellular space] → H+ [cytosol] + Mn2+ [cytosol]. manganese transport in via proton symport, encoded by DH45_RS12535. MetaNetX MNXR69476.
- Menaquinone 7 [cytosol] → Menaquinone 7 [extracellular space]. Menaquinone 7 secretion, no gene assigned.
- H+ [cytosol] + Nicotinate [cytosol] ⇌ H+ [extracellular space] + Nicotinate [extracellular space]. Nicotinic acid transport by proton symport reversible, no gene assigned.
- H+ [extracellular space] + Sodium [cytosol] → H+ [cytosol] + Sodium [extracellular space]. sodium transport out via proton antiport, encoded by (DH45_RS05820 or DH45_RS10425 or DH45_RS12035) or (DH45_RS05070 and (DH45_RS12035 or DH45_RS05820 or DH45_RS10425)).
- H+ [cytosol] + Nicotinamide [cytosol] ⇌ H+ [extracellular space] + Nicotinamide [extracellular space]. Nicotinamide transport by proton symport reversible, no gene assigned. MetaNetX MNXR29121.
- Ammonium [extracellular space] ⇌ Ammonium [cytosol]. Transport of Ammonium ion (EC 3.2.1.18), no gene assigned. MetaNetX MNXR82602.
- ATP [cytosol] + H2O [cytosol] + nickel [extracellular space] → ADP [cytosol] + H+ [cytosol] + nickel [cytosol] + phosphate [cytosol]. nickel transport via ABC system (EC 3.6.3.24), encoded by DH45_RS07125. MetaNetX MNXR19978.
- H+ [extracellular space] + Nitrate [extracellular space] → H+ [cytosol] + Nitrate [cytosol]. nitrate transport in via proton symport, encoded by DH45_RS05535. MetaNetX MNXR3846.
- Nitrite [cytosol] + Nitrate [extracellular space] → Nitrite [extracellular space] + Nitrate [cytosol]. nitrate transport in via nitrite antiport, encoded by 931456.3.263_15.peg.
- O2 [extracellular space] → O2 [cytosol]. O2 transport in via diffusion, no gene assigned.
- ATP [cytosol] + H2O [cytosol] + Lead [cytosol] → ADP [cytosol] + H+ [cytosol] + Lead [extracellular space] + phosphate [cytosol]. Lead (Pb+2) ABC transporter, encoded by DH45_RS10790 or DH45_RS06395. MetaNetX MNXR94339.
- Pimelate [extracellular space] ⇌ Pimelate [cytosol]. pimelate transport via diffusion, reversible, no gene assigned.
- ATP [cytosol] + H2O [cytosol] + phosphate [extracellular space] → ADP [cytosol] + H+ [cytosol] + 2 phosphate [cytosol]. phosphate transport via ABC system (EC 3.6.3.27), encoded by DH45_RS15185 and DH45_RS15195 and DH45_RS15190 and DH45_RS15200. MetaNetX MNXR4293.
- H+ [extracellular space] + phosphate [extracellular space] → H+ [cytosol] + phosphate [cytosol]. PIt6b irreversible, encoded by DH45_RS10615.
- 3 Sodium [extracellular space] + phosphate [extracellular space] → 3 Sodium [cytosol] + phosphate [cytosol]. PIt7ir, encoded by DH45_RS07780.
- Sodium [extracellular space] + (R)-Pantothenate [extracellular space] → Sodium [cytosol] + (R)-Pantothenate [cytosol]. Pantothenate sodium symporter, encoded by 931456.3.2765_1.peg. MetaNetX MNXR103054.
- H+ [cytosol] + Diphosphate [cytosol] → H+ [extracellular space] + Diphosphate [extracellular space]. Diphosphate export via proton symport, encoded by DH45_RS10615. MetaNetX MNXR29077.
- L-proline [extracellular space] ⇌ L-proline [cytosol]. Transport of Proline via Pat4, encoded by DH45_RS10145. MetaNetX MNXR4457.
- H+ [extracellular space] + L-proline [extracellular space] → H+ [cytosol] + L-proline [cytosol]. L proline transport in via proton symport, encoded by DH45_RS10145.
- Sodium [extracellular space] + L-proline [extracellular space] → Sodium [cytosol] + L-proline [cytosol]. Na+/Proline-L Symporter, encoded by DH45_RS18315. MetaNetX MNXR103197.
- ATP [cytosol] + H2O [cytosol] + Putrescine [extracellular space] → ADP [cytosol] + H+ [cytosol] + phosphate [cytosol] + Putrescine [cytosol]. Putrescine-ABC transport (EC 3.6.3.31), encoded by DH45_RS12505 and DH45_RS12510 and unknown gene and DH45_RS12520 and unknown genes and DH45_RS12515. MetaNetX MNXR29076.
- H+ [extracellular space] + Riboflavin [extracellular space] ⇌ H+ [cytosol] + Riboflavin [cytosol]. riboflavin transport in via proton symport reversible, encoded by DH45_RS15690. MetaNetX MNXR4624.
- Phosphoenolpyruvate [cytosol] + Salicin [extracellular space] → Pyruvate [cytosol] + Salicin 6-phosphate [cytosol]. salicin transport via PEP:Pyr PTS, encoded by DH45_RS12425 and unknown genes. MetaNetX MNXR55898.
- Phosphoenolpyruvate [cytosol] + D-glucitol [extracellular space] → Pyruvate [cytosol] + D-Sorbitol 6-phosphate [cytosol]. D sorbitol transport via PEPPyr PTS, encoded by DH45_RS12425 and unknown genes. MetaNetX MNXR4785.
- H+ [extracellular space] + L-serine [extracellular space] ⇌ H+ [cytosol] + L-serine [cytosol]. L-serine reversible transport via proton symport, encoded by DH45_RS17060 or DH45_RS05815. MetaNetX MNXR104352.
- ATP [cytosol] + H2O [cytosol] + Siroheme [extracellular space] → ADP [cytosol] + H+ [cytosol] + phosphate [cytosol] + Siroheme [cytosol]. Siroheme transport via ABC system, no gene assigned.
- H+ [extracellular space] + sulfate [extracellular space] ⇌ H+ [cytosol] + sulfate [cytosol]. sulfate transport in via proton symport, no gene assigned. MetaNetX MNXR4870.
- ATP [cytosol] + H2O [cytosol] + Spermidine [extracellular space] → ADP [cytosol] + H+ [cytosol] + phosphate [cytosol] + Spermidine [cytosol]. spermidine transport via ABC system (EC 3.6.3.31), encoded by DH45_RS12505 and unknown gene and DH45_RS12520 and DH45_RS12510 and unknown genes and DH45_RS12515. MetaNetX MNXR29075.
- H+ [extracellular space] + Succinate [extracellular space] ⇌ H+ [cytosol] + Succinate [cytosol]. succinate transport via proton symport, no gene assigned. MetaNetX MNXR4949.
- Phosphoenolpyruvate [cytosol] + Sucrose [extracellular space] → Pyruvate [cytosol] + Sucrose 6-phosphate [cytosol]. sucrose transport via PEP:Pyr PTS (EC 2.7.1.69), encoded by DH45_RS12425 and unknown gene and DH45_RS05485 and DH45_RS05485. MetaNetX MNXR4963.
- H+ [extracellular space] + Thymidine [extracellular space] ⇌ H+ [cytosol] + Thymidine [cytosol]. Thymidine Transport in via Proton Symport Reversible, encoded by DH45_RS09885. MetaNetX MNXR5042.
- Sodium [extracellular space] + Thymidine [extracellular space] → Sodium [cytosol] + Thymidine [cytosol]. Thymidine Transport in via Sodium Symport, encoded by DH45_RS08780. MetaNetX MNXR104819.
- ATP [cytosol] + H2O [cytosol] + Thiamin [extracellular space] → ADP [cytosol] + H+ [cytosol] + phosphate [cytosol] + Thiamin [cytosol]. thiamine transport via ABC system, no gene assigned. MetaNetX MNXR5051.
- Thiamin [extracellular space] ⇌ Thiamin [cytosol]. Thiamine Transprot (Passive - Red Blood Cell), no gene assigned. MetaNetX MNXR104831.
- H+ [extracellular space] + Trimethylamine N-oxide [extracellular space] ⇌ H+ [cytosol] + Trimethylamine N-oxide [cytosol]. Trimethylamine N-oxide transport via proton symport, reversible, no gene assigned.
- H+ [extracellular space] + trimethylamine [extracellular space] ⇌ H+ [cytosol] + trimethylamine [cytosol]. Trimethylamine transport via proton symport, reversible, no gene assigned.
- Phosphoenolpyruvate [cytosol] + Trehalose [extracellular space] → Pyruvate [cytosol] + alpha,alpha-Trehalose 6-phosphate [cytosol]. trehalose transport via PEP:Pyr PTS (EC 2.7.1.69), encoded by DH45_RS09540 and unknown gene and DH45_RS12425 and DH45_RS09540. MetaNetX MNXR5126.
- H+ [extracellular space] + uracil [extracellular space] → H+ [cytosol] + uracil [cytosol]. uracil transport in via proton symport, encoded by DH45_RS14065.
- Urea [extracellular space] ⇌ Urea [cytosol]. Urea Transport via Facilitate Diffusion, encoded by DH45_RS04995. MetaNetX MNXR105156.
- H+ [extracellular space] + Uridine [extracellular space] ⇌ H+ [cytosol] + Uridine [cytosol]. Uridine Transport in via Proton Symport Reversible, encoded by DH45_RS09885. MetaNetX MNXR5310.
- Sodium [extracellular space] + Uridine [extracellular space] → Sodium [cytosol] + Uridine [cytosol]. Uridine Transport in via Sodium Symport, encoded by DH45_RS08780. MetaNetX MNXR105167.
- H+ [extracellular space] + L-valine [extracellular space] ⇌ H+ [cytosol] + L-valine [cytosol]. L-valine reversible transport via proton symport, encoded by DH45_RS08160 or DH45_RS08740 or DH45_RS15285. MetaNetX MNXR5323.
- Sodium [extracellular space] + L-valine [extracellular space] → Sodium [cytosol] + L-valine [cytosol]. L-Valine Transport in via Sodium Symport, encoded by 931456.3.2186_27.peg. MetaNetX MNXR105189.
- H+ [extracellular space] + Xanthine [extracellular space] → H+ [cytosol] + Xanthine [cytosol]. xanthine transport in via proton symport, encoded by 931456.3.1003.peg.
- ATP [cytosol] + H2O [cytosol] + Zinc [extracellular space] → ADP [cytosol] + H+ [cytosol] + phosphate [cytosol] + Zinc [cytosol]. zinc transport via ABC system (EC 3.6.3.5), encoded by DH45_RS16325 and DH45_RS16320 and unknown gene. MetaNetX MNXR5385.
- L-glutamate [extracellular space] + Sodium [extracellular space] → L-glutamate [cytosol] + Sodium [cytosol]. Major Facilitator (Mfs) Tcdb:2.A.18.6.3, encoded by DH45_RS05295.
- formaldehyde [extracellular space] ⇌ formaldehyde [cytosol]. Free Diffusion, no gene assigned. MetaNetX MNXR99238.
- L-arginine [extracellular space] + Ornithine [cytosol] ⇌ L-arginine [cytosol] + Ornithine [extracellular space]. Y+Lat2 Utilized Transport, encoded by 931456.3.1918.peg or 931456.3.501.peg or 931456.3.666.peg. MetaNetX MNXR30738.
- Chloride [extracellular space] ⇌ Chloride [cytosol]. Major Facilitator(MFS) TCDB:2.A.1.14.6, no gene assigned. MetaNetX MNXR1218.
- Adenosylcobalamin [extracellular space] + ATP [cytosol] + H2O [cytosol] → Adenosylcobalamin [cytosol] + ADP [cytosol] + H+ [cytosol] + phosphate [cytosol]. Adenosylcobalamin transport via ABC system, encoded by 931456.3.1203_55.peg. MetaNetX MNXR79875.
- Adenosylcobalamin [cytosol] → Adenosylcobalamin [extracellular space]. Release of B12 by SIMPle Diffusion, no gene assigned.
- ATP [cytosol] + Cob(I)alamin [extracellular space] + H2O [cytosol] → ADP [cytosol] + Cob(I)alamin [cytosol] + H+ [cytosol] + phosphate [cytosol]. Cob(1)alamin transport via ABC system (EC 3.6.3.33), no gene assigned. MetaNetX MNXR81871.
- Cob(I)alamin [cytosol] → Cob(I)alamin [extracellular space]. Cobalamin secretion, no gene assigned.
- ATP [cytosol] + Cu2+ [extracellular space] + H2O [cytosol] → ADP [cytosol] + Cu2+ [cytosol] + H+ [cytosol] + phosphate [cytosol]. Copper transport via ABC system (EC 3.6.3.4), encoded by DH45_RS06395 or DH45_RS10790. MetaNetX MNXR19990.
- ATP [cytosol] + Cu2+ [cytosol] + H2O [cytosol] → ADP [cytosol] + Cu2+ [extracellular space] + H+ [cytosol] + phosphate [cytosol]. Copper export via ATPase (EC 3.6.3, 3.6.3.4), encoded by DH45_RS06395 or DH45_RS10790. MetaNetX MNXR19990.
- ATP [cytosol] + H2O [cytosol] + potassium [extracellular space] → ADP [cytosol] + H+ [extracellular space] + potassium [cytosol] + phosphate [cytosol]. H+/K+ Gastric/Non-Gastric P-ATPase And ABC ATPase (EC 3.6.3.10, 3.6.3.12), encoded by (DH45_RS07615 or DH45_RS18845) or (DH45_RS07610 or DH45_RS18850) or DH45_RS18840. MetaNetX MNXR100657.
- potassium [extracellular space] ⇌ potassium [cytosol]. potassium transport via uniport reversible (facilitated diffusion), no gene assigned. MetaNetX MNXR3189.
- H+ [extracellular space] + potassium [cytosol] → H+ [cytosol] + potassium [extracellular space]. potassium proton antiporter irreversible, encoded by DH45_RS12445.
- potassium [cytosol] + Ammonium [extracellular space] → potassium [extracellular space] + Ammonium [cytosol]. ammonium transport out via K+ antiport, encoded by DH45_RS13190. MetaNetX MNXR83450.
- ATP [cytosol] + H2O [cytosol] + magnesium [extracellular space] → ADP [cytosol] + H+ [cytosol] + magnesium [cytosol] + phosphate [cytosol]. magnesium transport via ABC system (EC 3.6.3.2), no gene assigned. MetaNetX MNXR3513.
- magnesium [cytosol] ⇌ magnesium [extracellular space]. magnesium transport in/out via permease (no H+), encoded by DH45_RS05480 or DH45_RS05305. MetaNetX MNXR3516.
- ATP [cytosol] + H2O [cytosol] + D-ribose [cytosol] → ADP [cytosol] + H+ [cytosol] + phosphate [cytosol] + D-ribose [extracellular space]. D-ribose transport out via ABC system, encoded by unknown gene and DH45_RS08575 and unknown genes. MetaNetX MNXR69860.
- ATP [cytosol] + H2O [cytosol] + D-ribose [extracellular space] → ADP [cytosol] + H+ [cytosol] + phosphate [cytosol] + D-ribose [cytosol]. D-ribose transport via ABC system (EC 3.6.3.17), encoded by (unknown gene and DH45_RS08575 and unknown genes or DH45_RS08580. MetaNetX MNXR69860.